Amino Sugar and Nucleotide Sugar Metabolism III (SMP0408993)

Organism: Alistipes finegoldii DSM 17242
Category: Metabolite Pathway / Metabolic
Propagated by homology from SMP0000914

Summary
The synthesis of amino sugars and nucleotide sugars starts with the phosphorylation of N-Acetylmuramic acid (MurNac) through its transport from the periplasmic space to the cytoplasm. Once in the cytoplasm, MurNac and water undergo a reversible reaction catalyzed by N-acetylmuramic acid 6-phosphate etherase, producing a D-lactic acid and N-Acetyl-D-Glucosamine 6-phosphate. This latter compound can also be introduced into the cytoplasm through a phosphorylating PTS permase in the inner membrane that allows for the transport of N-Acetyl-D-glucosamine from the periplasmic space. N-Acetyl-D-Glucosamine 6-phosphate can also be obtained from chitin dependent reactions. Chitin is hydrated through a bifunctional chitinase to produce chitobiose. This in turn gets hydrated by a beta-hexosaminidase to produce N-acetyl-D-glucosamine. The latter undergoes an atp dependent phosphorylation leading to the production of N-Acetyl-D-Glucosamine 6-phosphate. N-Acetyl-D-Glucosamine 6-phosphate is then be deacetylated in order to produce Glucosamine 6-phosphate through a N-acetylglucosamine-6-phosphate deacetylase. This compound can either be isomerized or deaminated into Beta-D-fructofuranose 6-phosphate through a glucosamine-fructose-6-phosphate aminotransferase and a glucosamine-6-phosphate deaminase respectively. Glucosamine 6-phosphate undergoes a reversible reaction to glucosamine 1 phosphate through a phosphoglucosamine mutase. This compound is then acetylated through a bifunctional protein glmU to produce a N-Acetyl glucosamine 1-phosphate. N-Acetyl glucosamine 1-phosphate enters the nucleotide sugar synthesis by reacting with UTP and hydrogen ion through a bifunctional protein glmU releasing pyrophosphate and a Uridine diphosphate-N-acetylglucosamine.This compound can either be isomerized into a UDP-N-acetyl-D-mannosamine or undergo a reaction with phosphoenolpyruvic acid through UDP-N-acetylglucosamine 1-carboxyvinyltransferase releasing a phosphate and a UDP-N-Acetyl-alpha-D-glucosamine-enolpyruvate. UDP-N-acetyl-D-mannosamine undergoes a NAD dependent dehydrogenation through a UDP-N-acetyl-D-mannosamine dehydrogenase, releasing NADH, a hydrogen ion and a UDP-N-Acetyl-alpha-D-mannosaminuronate, This compound is then used in the production of enterobacterial common antigens. UDP-N-Acetyl-alpha-D-glucosamine-enolpyruvate is reduced through a NADPH dependent UDP-N-acetylenolpyruvoylglucosamine reductase, releasing a NADP and a UDP-N-acetyl-alpha-D-muramate. This compound is involved in the D-glutamine and D-glutamate metabolism.